beta-Alanine metabolism in Lactiplantibacillus plantarum
Subsystem of Lactobacillus plantarum strain 1 (Tjmoutinho/Lactobacillus), a genome-scale metabolic model of Lactiplantibacillus plantarum. It holds 4 reactions and 4 genes.
The model file names no subsystems; reactions are grouped by the subsystem or pathway that their identifiers have in BiGG, VMH, KEGG or MetaCyc, so a group may be only a fragment of its pathway.

1. N-Acetyl-beta-alanine amidohydrolase, EC 3.5.1.21
   H2O + N-Acetyl-beta-alanine ⇌ Acetate + beta-Alanine  (cytosol)
   Genes: 1590_._271_._peg_._570

2. 3-aminopropanal:NAD+ oxidoreductase, EC 1.2.1.-, 1.2.1.19, 1.2.1.3
   NADH + 2 H+ + beta-Alanine ⇌ H2O + NAD + 3-Aminopropanal  (cytosol)
   Genes: 1590_._271_._peg_._118

3. beta-alanyl-CoA ammonia-lyase (acryloyl-CoA-forming), EC 4.3.1.6
   beta-Alanyl-CoA ⇌ NH3 + Acrylyl-CoA  (cytosol)
   Genes: 1590_._271_._peg_._792

4. L-aspartate 1-carboxy-lyase (beta-alanine-forming), EC 4.1.1.11, 4.1.1.15
   L-Aspartate + H+ → CO2 + beta-Alanine  (cytosol)
   Genes: 1590_._271_._peg_._3059

Genes: 1590_._271_._peg_._570, 1590_._271_._peg_._792, 1590_._271_._peg_._3059, 1590_._271_._peg_._118